Reactions with no subsystem in Carnobacterium maltaromaticum (part 2 of 3)
Subsystem of Carnobacterium_maltaromaticum_A35_bc79__testmultiplegenomes.RAST.fbamodel (TheMEMOLab/SalmonMicrobialGenomeAtlas_SMGA), a genome-scale metabolic model of Carnobacterium maltaromaticum. It holds 267 reactions and 305 genes.

- H2O + gly-glu-L ⇌ L-Glutamate + Glycine in the cytosol_0. methionyl aminopeptidase, encoded by (Carnobacterium_maltaromaticum_A35_bc79__testmultiplegenomes.RAST.CDS.2929 or Carnobacterium_maltaromaticum_A35_bc79__testmultiplegenomes.RAST.CDS.940) or Carnobacterium_maltaromaticum_A35_bc79__testmultiplegenomes.RAST.CDS.2548.
- ATP + L-Glutamate + 10-Formyltetrahydrofolate → ADP + Phosphate + H+ + 10-Formyl-THF-L-glutamate in the cytosol_0. 10-Formyltetrahydrofolate:L-glutamate ligase (ADP-forming) (EC 6.3.2.12, 6.3.2.17), encoded by (Carnobacterium_maltaromaticum_A35_bc79__testmultiplegenomes.RAST.CDS.1522 or Carnobacterium_maltaromaticum_A35_bc79__testmultiplegenomes.RAST.CDS.1521) and (Carnobacterium_maltaromaticum_A35_bc79__testmultiplegenomes.RAST.CDS.1522 or Carnobacterium_maltaromaticum_A35_bc79__testmultiplegenomes.RAST.CDS.1521).
- H2O + ala-L-glu-L ⇌ L-Glutamate + L-Alanine in the cytosol_0. methionyl aminopeptidase, encoded by (Carnobacterium_maltaromaticum_A35_bc79__testmultiplegenomes.RAST.CDS.940 or Carnobacterium_maltaromaticum_A35_bc79__testmultiplegenomes.RAST.CDS.2929) or Carnobacterium_maltaromaticum_A35_bc79__testmultiplegenomes.RAST.CDS.2548.
- H2O + ala-L-Thr-L ⇌ L-Alanine + L-Threonine in the cytosol_0. methionyl aminopeptidase, encoded by (Carnobacterium_maltaromaticum_A35_bc79__testmultiplegenomes.RAST.CDS.940 or Carnobacterium_maltaromaticum_A35_bc79__testmultiplegenomes.RAST.CDS.2929) or Carnobacterium_maltaromaticum_A35_bc79__testmultiplegenomes.RAST.CDS.2548.
- H2O + Ala-Gln ⇌ L-Alanine + L-Glutamine in the cytosol_0. aminopeptidase (EC 3.4.13.18), encoded by (Carnobacterium_maltaromaticum_A35_bc79__testmultiplegenomes.RAST.CDS.940 or Carnobacterium_maltaromaticum_A35_bc79__testmultiplegenomes.RAST.CDS.2929) or Carnobacterium_maltaromaticum_A35_bc79__testmultiplegenomes.RAST.CDS.2548.
- H2O + ala-L-asp-L ⇌ L-Alanine + L-Aspartate in the cytosol_0. aminopeptidase (EC 3.4.13.18), encoded by (Carnobacterium_maltaromaticum_A35_bc79__testmultiplegenomes.RAST.CDS.940 or Carnobacterium_maltaromaticum_A35_bc79__testmultiplegenomes.RAST.CDS.2929) or Carnobacterium_maltaromaticum_A35_bc79__testmultiplegenomes.RAST.CDS.2548.
- H2O + Ala-His ⇌ L-Alanine + L-Histidine in the cytosol_0. aminopeptidase (EC 3.4.13.18), encoded by (Carnobacterium_maltaromaticum_A35_bc79__testmultiplegenomes.RAST.CDS.2929 or Carnobacterium_maltaromaticum_A35_bc79__testmultiplegenomes.RAST.CDS.940) or Carnobacterium_maltaromaticum_A35_bc79__testmultiplegenomes.RAST.CDS.2548.
- H2O + H+ + met-L-ala-L ⇌ L-Alanine + L-Methionine in the cytosol_0. methionyl aminopeptidase, encoded by (Carnobacterium_maltaromaticum_A35_bc79__testmultiplegenomes.RAST.CDS.2929 or Carnobacterium_maltaromaticum_A35_bc79__testmultiplegenomes.RAST.CDS.940) or Carnobacterium_maltaromaticum_A35_bc79__testmultiplegenomes.RAST.CDS.2548.
- H2O + L-Methionine + trdox ⇌ trdrd + L-Methionine (R)-S-oxide in the cytosol_0. L methionine thioredoxin disulfide S oxidoreductase L methionine R S oxide forming (EC 1.8.4.14), encoded by Carnobacterium_maltaromaticum_A35_bc79__testmultiplegenomes.RAST.CDS.1507.
- H2S2O3 + O-Acetyl-L-serine + trdrd → Acetate + H+ + Sulfite + L-Cysteine + trdox in the cytosol_0. O3 acetyl L serine thiosulfate 2 amino 2 carboxyethyltransferase reducing L cysteine forming (EC 2.5.1.47, 2.5.1.49), encoded by Carnobacterium_maltaromaticum_A35_bc79__testmultiplegenomes.RAST.CDS.581.
- H2O + trdox + Peptide-L-methionine ⇌ trdrd + Peptide-L-methionine (R)-S-oxide in the cytosol_0. peptide-methionine:thioredoxin-disulfide S-oxidoreductase (EC 1.8.4.12), encoded by Carnobacterium_maltaromaticum_A35_bc79__testmultiplegenomes.RAST.CDS.2477.
- H2O + Gly-Met ⇌ Glycine + L-Methionine in the cytosol_0. aminopeptidase (EC 3.4.13.18), encoded by (Carnobacterium_maltaromaticum_A35_bc79__testmultiplegenomes.RAST.CDS.940 or Carnobacterium_maltaromaticum_A35_bc79__testmultiplegenomes.RAST.CDS.2929) or Carnobacterium_maltaromaticum_A35_bc79__testmultiplegenomes.RAST.CDS.2548.
- H2O + Gly-Leu ⇌ Glycine + L-Leucine in the cytosol_0. Gly-Leu aminopeptidase (EC 3.4.11.2), encoded by (Carnobacterium_maltaromaticum_A35_bc79__testmultiplegenomes.RAST.CDS.940 or Carnobacterium_maltaromaticum_A35_bc79__testmultiplegenomes.RAST.CDS.2929) or Carnobacterium_maltaromaticum_A35_bc79__testmultiplegenomes.RAST.CDS.2548.
- H2O + gly-asn-L ⇌ Glycine + L-Asparagine in the cytosol_0. methionyl aminopeptidase, encoded by (Carnobacterium_maltaromaticum_A35_bc79__testmultiplegenomes.RAST.CDS.2929 or Carnobacterium_maltaromaticum_A35_bc79__testmultiplegenomes.RAST.CDS.940) or Carnobacterium_maltaromaticum_A35_bc79__testmultiplegenomes.RAST.CDS.2548.
- Succinylbenzoyl-CoA → CoA + 1-4-Dihydroxy-2-naphthoate in the cytosol_0. O-Succinylbenzoyl-CoA 1,4-dihydroxy-2-naphthoate-lyase (EC 4.1.3.36), encoded by Carnobacterium_maltaromaticum_A35_bc79__testmultiplegenomes.RAST.CDS.3814.
- H2O + LACT ⇌ D-Glucose + Galactose in the cytosol_0. Lactose galactohydrolase (EC 3.2.1.108, 3.2.1.23), encoded by Carnobacterium_maltaromaticum_A35_bc79__testmultiplegenomes.RAST.CDS.3579.
- H2O + Maltotetraose ⇌ D-Glucose + Amylotriose in the cytosol_0. Maltodextrin glucosidase (maltotetraose), encoded by Carnobacterium_maltaromaticum_A35_bc79__testmultiplegenomes.RAST.CDS.2876.
- H2O + Maltoheptaose ⇌ D-Glucose + Maltohexaose in the cytosol_0. Maltodextrin glucosidase (maltoheptaose), encoded by Carnobacterium_maltaromaticum_A35_bc79__testmultiplegenomes.RAST.CDS.2876.
- S-Adenosyl-L-methionine + Tetrahydropteroyltri-L-glutamate → S-Adenosyl-homocysteine + H+ + 5-Methyltetrahydropteroyltri-L-glutamate in the cytosol_0. Methyltransferase (EC 2.1.1.-), encoded by Carnobacterium_maltaromaticum_A35_bc79__testmultiplegenomes.RAST.CDS.1298.
- ATP + 1,2-Diacyl-sn-glycerol ditetradec-7-enoyl → ADP + 1,2-ditetradec-7-enoyl-sn-glycerol 3-phosphate in the cytosol_0. diacylglycerol kinase (n-C14:1) (EC 2.7.1.107), encoded by Carnobacterium_maltaromaticum_A35_bc79__testmultiplegenomes.RAST.CDS.2097.
- CTP + 1,2-ditetradec-7-enoyl-sn-glycerol 3-phosphate → PPi + H+ + CDP-1,2-ditetradec-7-enoylglycerol in the cytosol_0. CDP-diacylglycerol synthetase (n-C14:1) (EC 2.7.7.41), encoded by Carnobacterium_maltaromaticum_A35_bc79__testmultiplegenomes.RAST.CDS.2284.
- ATP + 1,2-Dianteisoheptadecanoyl-sn-glycerol ⇌ ADP + 1,2-dianteisoheptadecanoyl-sn-glycerol 3-phosphate in the cytosol_0. anteisoheptadecanoyl-Diacylglycerol kinase (EC 2.7.1.107), encoded by Carnobacterium_maltaromaticum_A35_bc79__testmultiplegenomes.RAST.CDS.2097.
- CTP + 1,2-dianteisoheptadecanoyl-sn-glycerol 3-phosphate → PPi + H+ + CDP-1,2-dianteisoheptadecanoylglycerol in the cytosol_0. anteisoheptadecanoyl-phosphatidate cytidylyltransferase (EC 2.7.7.41), encoded by Carnobacterium_maltaromaticum_A35_bc79__testmultiplegenomes.RAST.CDS.2284.
- NADH + H+ + 6-methyl-trans-oct-2-enoyl-ACP → NAD + 6-methyl-octanoyl-ACP in the cytosol_0. 6-methyl-trans-oct-2-enoyl-ACP:NAD+ oxidoreductase (A-specific) (EC 1.3.1.0), encoded by Carnobacterium_maltaromaticum_A35_bc79__testmultiplegenomes.RAST.CDS.2812.
- 5-methyl-3-hydroxy-hexanoyl-ACP ⇌ H2O + 5-methyl-trans-hex-2-enoyl-ACP in the cytosol_0. 5-methyl-3-hydroxy-hexanoyl-ACP hydro-lyase (EC 4.2.1.0), encoded by Carnobacterium_maltaromaticum_A35_bc79__testmultiplegenomes.RAST.CDS.2396.
- NADH + H+ + 5-methyl-trans-hex-2-enoyl-ACP → NAD + 5-methyl-hexanoyl-ACP in the cytosol_0. 5-methyl-trans-hex-2-enoyl-ACP:NAD+ oxidoreductase (A-specific) (EC 1.3.1.0), encoded by Carnobacterium_maltaromaticum_A35_bc79__testmultiplegenomes.RAST.CDS.2812.
- 7-methyl-3-hydroxy-octanoyl-ACP ⇌ H2O + 7-methyl-trans-oct-2-enoyl-ACP in the cytosol_0. 7-methyl-3-hydroxy-octanoyl-ACP hydro-lyase (EC 4.2.1.0), encoded by Carnobacterium_maltaromaticum_A35_bc79__testmultiplegenomes.RAST.CDS.2396.
- NADH + H+ + 7-methyl-trans-oct-2-enoyl-ACP → NAD + 7-methyl-octanoyl-ACP in the cytosol_0. 7-methyl-trans-oct-2-enoyl-ACP:NAD+ oxidoreductase (A-specific) (EC 1.3.1.0), encoded by Carnobacterium_maltaromaticum_A35_bc79__testmultiplegenomes.RAST.CDS.2812.
- NADH + H+ + 12-methyl-trans-tetra-dec-2-enoyl-ACP → NAD + 12-methyl-tetra-decanoyl-ACP in the cytosol_0. 12-methyl-trans-tetra-dec-2-enoyl-ACP:NAD+ oxidoreductase (A-specific) (EC 1.3.1.0), encoded by Carnobacterium_maltaromaticum_A35_bc79__testmultiplegenomes.RAST.CDS.2812.
- H2O + ATP + Selenomethionine → Phosphate + PPi + H+ + Se-Adenosylselenomethionine in the cytosol_0. ATP L selenomethione S adenosyltransferase (EC 2.5.1.6), encoded by Carnobacterium_maltaromaticum_A35_bc79__testmultiplegenomes.RAST.CDS.1259.
- NAD + TTP → NADP + H+ + dTDP in the cytosol_0. NAD kinase (dTTP) (EC 2.7.1.23), encoded by Carnobacterium_maltaromaticum_A35_bc79__testmultiplegenomes.RAST.CDS.2773.
- H2O + gly-pro-L → Glycine + L-Proline in the cytosol_0. methionyl aminopeptidase, encoded by (Carnobacterium_maltaromaticum_A35_bc79__testmultiplegenomes.RAST.CDS.2929 or Carnobacterium_maltaromaticum_A35_bc79__testmultiplegenomes.RAST.CDS.940) or Carnobacterium_maltaromaticum_A35_bc79__testmultiplegenomes.RAST.CDS.2548.
- ATP + CoA + fa4 → PPi + AMP + fa4coa in the cytosol_0. FACOAL150(anteiso) (EC 6.2.1.3), encoded by Carnobacterium_maltaromaticum_A35_bc79__testmultiplegenomes.RAST.CDS.202.
- ATP + 1,2-Diisopentadecanoyl-sn-glycerol ⇌ ADP + 1,2-diisopentadecanoyl-sn-glycerol 3-phosphate in the cytosol_0. isopentadecanoyl-Diacylglycerol kinase (EC 2.7.1.107), encoded by Carnobacterium_maltaromaticum_A35_bc79__testmultiplegenomes.RAST.CDS.2097.
- CTP + 1,2-diisopentadecanoyl-sn-glycerol 3-phosphate → PPi + H+ + CDP-1,2-diisopentadecanoylglycerol in the cytosol_0. isopentadecanoyl-phosphatidate cytidylyltransferase (EC 2.7.7.41), encoded by Carnobacterium_maltaromaticum_A35_bc79__testmultiplegenomes.RAST.CDS.2284.
- NADH + H+ + 8-methyl-trans-dec-2-enoyl-ACP → NAD + 8-methyl-decanoyl-ACP in the cytosol_0. 8-methyl-trans-dec-2-enoyl-ACP:NAD+ oxidoreductase (A-specific) (EC 1.3.1.0), encoded by Carnobacterium_maltaromaticum_A35_bc79__testmultiplegenomes.RAST.CDS.2812.
- ATP + 1,2-Diacyl-sn-glycerol dioctadec-11-enoyl ⇌ ADP + 1,2-dioctadec-11-enoyl-sn-glycerol 3-phosphate in the cytosol_0. diacylglycerol kinase (n-C18:1) (EC 2.7.1.107), encoded by Carnobacterium_maltaromaticum_A35_bc79__testmultiplegenomes.RAST.CDS.2097.
- CTP + 1,2-dioctadec-11-enoyl-sn-glycerol 3-phosphate → PPi + H+ + CDP-1,2-dioctadec-11-enoylglycerol in the cytosol_0. CDP-diacylglycerol synthetase (n-C18:1) (EC 2.7.7.41), encoded by Carnobacterium_maltaromaticum_A35_bc79__testmultiplegenomes.RAST.CDS.2284.
- ATP + 1,2-Diacyl-sn-glycerol dihexadecanoyl → ADP + 1,2-dihexadecanoyl-sn-glycerol 3-phosphate in the cytosol_0. diacylglycerol kinase (n-C16:0) (EC 2.7.1.107), encoded by Carnobacterium_maltaromaticum_A35_bc79__testmultiplegenomes.RAST.CDS.2097.
- CTP + 1,2-dihexadecanoyl-sn-glycerol 3-phosphate → PPi + H+ + CDP-1,2-dihexadecanoylglycerol in the cytosol_0. CDP-diacylglycerol synthetase (n-C16:0) (EC 2.7.7.41), encoded by Carnobacterium_maltaromaticum_A35_bc79__testmultiplegenomes.RAST.CDS.2284.
- NADH + H+ + 14-methyl-trans-pentadec-2-enoyl-ACP → NAD + 14-methyl-pentadecanoyl-ACP in the cytosol_0. 14-methyl-trans-pentadec-2-enoyl-ACP:NAD+ oxidoreductase (A-specific) (EC 1.3.1.0), encoded by Carnobacterium_maltaromaticum_A35_bc79__testmultiplegenomes.RAST.CDS.2812.
- NADH + H+ + 13-methyl-trans-tetra-dec-2-enoyl-ACP → NAD + 13-methyl-tetra-decanoyl-ACP in the cytosol_0. 13-methyl-trans-tetra-dec-2-enoyl-ACP:NAD+ oxidoreductase (A-specific) (EC 1.3.1.0), encoded by Carnobacterium_maltaromaticum_A35_bc79__testmultiplegenomes.RAST.CDS.2812.
- 24 CDPglycerol + Diglucosyl-1,2 diisoheptadecanoylglycerol ⇌ 24 CMP + 24 H+ + Isoheptadecanoyllipoteichoic acid (n=24), linked, unsubstituted in the cytosol_0. isoheptadecanoyl-lipoteichoic acid synthesis (n=24), linked, unsubstituted (EC 2.7.8.12), encoded by Carnobacterium_maltaromaticum_A35_bc79__testmultiplegenomes.RAST.CDS.930.
- 24 ATP + 24 D-Alanine + Isoheptadecanoyllipoteichoic acid (n=24), linked, unsubstituted → 24 PPi + 24 AMP + 48 H+ + Isoheptadecanoyllipoteichoic acid (n=24), linked, D-alanine substituted in the cytosol_0. isoheptadecanoyl-lipoteichoic acid synthesis (n=24), unlinked, D-alanine substituted, encoded by Carnobacterium_maltaromaticum_A35_bc79__testmultiplegenomes.RAST.CDS.2601 or Carnobacterium_maltaromaticum_A35_bc79__testmultiplegenomes.RAST.CDS.2600.
- ATP + NH3 + Undecaprenyl-diphospho-N-acetylmuramoyl-(N-acetylglucosamine)-L-alanyl-D-glutamyl-L-lysyl-D-alanyl-D-alanine → ADP + Phosphate + H+ + Undecaprenyl-diphospho-N-acetylmuramoyl-(N-acetylglucosamine)-L-alanyl-D-glutaminyl-L-lysyl-D-alanyl-D-alanine in the cytosol_0. Undecaprenyl-diphospho-N-acetylmuramoyl-(N-acetylglucosamine)- (EC 6.3.1.2), encoded by Carnobacterium_maltaromaticum_A35_bc79__testmultiplegenomes.RAST.CDS.2418.
- NADH + H+ + 10-methyl-trans-undec-2-enoyl-ACP → NAD + 10-methyl-undecanoyl-ACP in the cytosol_0. 10-methyl-trans-undec-2-enoyl-ACP:NAD+ oxidoreductase (A-specific) (EC 1.3.1.0), encoded by Carnobacterium_maltaromaticum_A35_bc79__testmultiplegenomes.RAST.CDS.2812.
- NADH + H+ + 6-methyl-trans-hept-2-enoyl-ACP → NAD + 6-methyl-heptanoyl-ACP in the cytosol_0. 6-methyl-trans-hept-2-enoyl-ACP:NAD+ oxidoreductase (A-specific) (EC 1.3.1.0), encoded by Carnobacterium_maltaromaticum_A35_bc79__testmultiplegenomes.RAST.CDS.2812.
- 24 CDPglycerol + Diglucosyl-1,2 distearoylglycerol ⇌ 24 CMP + 24 H+ + Stearoyllipoteichoic acid (n=24), linked, unsubstituted in the cytosol_0. stearoyl-lipoteichoic acid synthesis (n=24), linked, unsubstituted (EC 2.7.8.12), encoded by Carnobacterium_maltaromaticum_A35_bc79__testmultiplegenomes.RAST.CDS.930.
- 24 UDP-N-acetylglucosamine + Stearoyllipoteichoic acid (n=24), linked, unsubstituted ⇌ 24 UDP + Stearoyllipoteichoic acid (n=24), linked, N-acetyl-D-glucosamine in the cytosol_0. stearoyl-lipoteichoic acid synthesis (n=24), linked, N-acetylglucosamine substituted (EC 2.7.8.-), encoded by Carnobacterium_maltaromaticum_A35_bc79__testmultiplegenomes.RAST.CDS.3148.
- 24 UDP-glucose + Stearoyllipoteichoic acid (n=24), linked, unsubstituted ⇌ 24 UDP + Stearoyllipoteichoic acid (n=24), linked, glucose substituted in the cytosol_0. stearoyl-lipoteichoic acid synthesis (n=24), linked, glucose substituted (EC 2.4.1.52), encoded by Carnobacterium_maltaromaticum_A35_bc79__testmultiplegenomes.RAST.CDS.18 or Carnobacterium_maltaromaticum_A35_bc79__testmultiplegenomes.RAST.CDS.19.
- 24 ATP + 24 D-Alanine + Stearoyllipoteichoic acid (n=24), linked, unsubstituted → 24 PPi + 24 AMP + 48 H+ + Stearoyllipoteichoic acid (n=24), linked, D-alanine substituted in the cytosol_0. stearoyl-lipoteichoic acid synthesis (n=24), unlinked, D-alanine substituted, encoded by Carnobacterium_maltaromaticum_A35_bc79__testmultiplegenomes.RAST.CDS.2601 or Carnobacterium_maltaromaticum_A35_bc79__testmultiplegenomes.RAST.CDS.2600.
- 11-methyl-3-hydroxy-dodecanoyl-ACP ⇌ H2O + 11-methyl-trans-dodec-2-enoyl-ACP in the cytosol_0. 11-methyl-3-hydroxy-dodecanoyl-ACP hydro-lyase (EC 4.2.1.0), encoded by Carnobacterium_maltaromaticum_A35_bc79__testmultiplegenomes.RAST.CDS.2396.
- NADH + H+ + 11-methyl-trans-dodec-2-enoyl-ACP → NAD + 11-methyl-dodecanoyl-ACP in the cytosol_0. 11-methyl-trans-dodec-2-enoyl-ACP:NAD+ oxidoreductase (A-specific) (EC 1.3.1.0), encoded by Carnobacterium_maltaromaticum_A35_bc79__testmultiplegenomes.RAST.CDS.2812.
- H+ + dATP + GMP ⇌ GDP + dADP in the cytosol_0. guanylate kinase (GMP:dATP), encoded by Carnobacterium_maltaromaticum_A35_bc79__testmultiplegenomes.RAST.CDS.1732.
- H2O + Brachiose → 2 D-Glucose in the cytosol_0. Isomaltose 6-alpha-D-glucanohydrolase (EC 3.2.1.10), encoded by Carnobacterium_maltaromaticum_A35_bc79__testmultiplegenomes.RAST.CDS.2876.
- → RNA transcription in the cytosol_0. RNA transcription, encoded by (Carnobacterium_maltaromaticum_A35_bc79__testmultiplegenomes.RAST.CDS.2384 or Carnobacterium_maltaromaticum_A35_bc79__testmultiplegenomes.RAST.CDS.2081 or Carnobacterium_maltaromaticum_A35_bc79__testmultiplegenomes.RAST.CDS.2080) and (Carnobacterium_maltaromaticum_A35_bc79__testmultiplegenomes.RAST.CDS.94 or Carnobacterium_maltaromaticum_A35_bc79__testmultiplegenomes.RAST.CDS.95) and Carnobacterium_maltaromaticum_A35_bc79__testmultiplegenomes.RAST.CDS.4315 and (Carnobacterium_maltaromaticum_A35_bc79__testmultiplegenomes.RAST.CDS.2276 or Carnobacterium_maltaromaticum_A35_bc79__testmultiplegenomes.RAST.CDS.2275 or Carnobacterium_maltaromaticum_A35_bc79__testmultiplegenomes.RAST.CDS.2274) and Carnobacterium_maltaromaticum_A35_bc79__testmultiplegenomes.RAST.CDS.93 and (Carnobacterium_maltaromaticum_A35_bc79__testmultiplegenomes.RAST.CDS.4047 or Carnobacterium_maltaromaticum_A35_bc79__testmultiplegenomes.RAST.CDS.4048 or Carnobacterium_maltaromaticum_A35_bc79__testmultiplegenomes.RAST.CDS.4049 or Carnobacterium_maltaromaticum_A35_bc79__testmultiplegenomes.RAST.CDS.4044 or Carnobacterium_maltaromaticum_A35_bc79__testmultiplegenomes.RAST.CDS.4045 or Carnobacterium_maltaromaticum_A35_bc79__testmultiplegenomes.RAST.CDS.4046) and (Carnobacterium_maltaromaticum_A35_bc79__testmultiplegenomes.RAST.CDS.4048 or Carnobacterium_maltaromaticum_A35_bc79__testmultiplegenomes.RAST.CDS.4047 or Carnobacterium_maltaromaticum_A35_bc79__testmultiplegenomes.RAST.CDS.4049 or Carnobacterium_maltaromaticum_A35_bc79__testmultiplegenomes.RAST.CDS.4045 or Carnobacterium_maltaromaticum_A35_bc79__testmultiplegenomes.RAST.CDS.4044 or Carnobacterium_maltaromaticum_A35_bc79__testmultiplegenomes.RAST.CDS.4046) and Carnobacterium_maltaromaticum_A35_bc79__testmultiplegenomes.RAST.CDS.1762 and (Carnobacterium_maltaromaticum_A35_bc79__testmultiplegenomes.RAST.CDS.4008 or Carnobacterium_maltaromaticum_A35_bc79__testmultiplegenomes.RAST.CDS.4007).
- (R)-3-hydroxy-cis-dodec-5-enoyl-[acyl-carrier protein] ⇌ H2O + trans-3-cis-5-dodecenoyl-[acyl-carrier protein] in the cytosol_0. 3-hydroxyacyl-[acyl-carrier-protein] dehydratase (n-C12:1) (EC 4.2.1.61), encoded by Carnobacterium_maltaromaticum_A35_bc79__testmultiplegenomes.RAST.CDS.2396.
- H2O + two linked disacharide pentapeptide and tetrapeptide murein units (uncrosslinked, middle of chain) ⇌ D-Alanine + two linked disacharide tetrapeptide murein units (uncrosslinked, middle of chain) in the cytosol_0. murein D,D-carboxypeptidase (murein5p4p) (periplasm) (EC 3.4.16.4), encoded by Carnobacterium_maltaromaticum_A35_bc79__testmultiplegenomes.RAST.CDS.250 or Carnobacterium_maltaromaticum_A35_bc79__testmultiplegenomes.RAST.CDS.945 or Carnobacterium_maltaromaticum_A35_bc79__testmultiplegenomes.RAST.CDS.26 or Carnobacterium_maltaromaticum_A35_bc79__testmultiplegenomes.RAST.CDS.1025.
- 24 ATP + 24 D-Alanine + Myristoyllipoteichoic acid (n=24), linked, unsubstituted → 24 PPi + 24 AMP + 50 H+ + Myristoyllipoteichoic acid (n=24), linked, D-alanine substituted in the cytosol_0. myristoyl-lipoteichoic acid synthesis (n=24), unlinked, D-alanine substituted, encoded by Carnobacterium_maltaromaticum_A35_bc79__testmultiplegenomes.RAST.CDS.2600 or Carnobacterium_maltaromaticum_A35_bc79__testmultiplegenomes.RAST.CDS.2601.
- 24 ATP + 24 D-Alanine + Isopentadecanoyllipoteichoic acid (n=24), linked, unsubstituted → 24 PPi + 24 AMP + 48 H+ + Isopentadecanoyllipoteichoic acid (n=24), linked, D-alanine substituted in the cytosol_0. isopentadecanoyl-lipoteichoic acid synthesis (n=24), unlinked, D-alanine substituted, encoded by Carnobacterium_maltaromaticum_A35_bc79__testmultiplegenomes.RAST.CDS.2600 or Carnobacterium_maltaromaticum_A35_bc79__testmultiplegenomes.RAST.CDS.2601.
- 24 ATP + 24 D-Alanine + Isotetradecanoyllipoteichoic acid (n=24), linked, unsubstituted → 24 PPi + 24 AMP + 48 H+ + Isotetradecanoyllipoteichoic acid (n=24), linked, D-alanine substituted in the cytosol_0. isotetradecanoyl-lipoteichoic acid synthesis (n=24), unlinked, D-alanine substituted, encoded by Carnobacterium_maltaromaticum_A35_bc79__testmultiplegenomes.RAST.CDS.2601 or Carnobacterium_maltaromaticum_A35_bc79__testmultiplegenomes.RAST.CDS.2600.
- H2O + UDP-N-acetylmuramoyl-L-alanyl-D-gamma-glutamyl-meso-2,6-diaminopimelate-D-alanine ⇌ D-Alanine + UDP-N-acetylmuramoyl-L-alanyl-D-gamma-glutamyl-meso-2-6-diaminopimelate in the cytosol_0. UDP-N-acetylmuramoyl-L-alanyl-D-gamma-glutamyl-meso-2,6-diaminopimelate-D-alanine L,D-carboxypeptidase, encoded by Carnobacterium_maltaromaticum_A35_bc79__testmultiplegenomes.RAST.CDS.2156 or Carnobacterium_maltaromaticum_A35_bc79__testmultiplegenomes.RAST.CDS.2157 or Carnobacterium_maltaromaticum_A35_bc79__testmultiplegenomes.RAST.CDS.1974.
- 24 ATP + 24 D-Alanine + Palmitoyllipoteichoic acid (n=24), linked, unsubstituted → 24 PPi + 24 AMP + 48 H+ + Palmitoyllipoteichoic acid (n=24), linked, D-alanine substituted in the cytosol_0. palmitoyl-lipoteichoic acid synthesis (n=24), unlinked, D-alanine substituted, encoded by Carnobacterium_maltaromaticum_A35_bc79__testmultiplegenomes.RAST.CDS.2601 or Carnobacterium_maltaromaticum_A35_bc79__testmultiplegenomes.RAST.CDS.2600.
- 24 ATP + 24 D-Alanine + Anteisopentadecanoyllipoteichoic acid (n=24), linked, unsubstituted → 24 PPi + 24 AMP + 47 H+ + Anteisopentadecanoyllipoteichoic acid (n=24), linked, D-alanine substituted in the cytosol_0. anteisopentadecanoyl-lipoteichoic acid synthesis (n=24), unlinked, D-alanine substituted, encoded by Carnobacterium_maltaromaticum_A35_bc79__testmultiplegenomes.RAST.CDS.2600 or Carnobacterium_maltaromaticum_A35_bc79__testmultiplegenomes.RAST.CDS.2601.
- 45 ATP + 45 D-Alanine + Prenol-45n teichoic acid → 45 PPi + 45 AMP + 90 H+ + Prenol-45n teichoic acid-alanine substituted in the cytosol_0. D-alanine-poly(phosphoribitol) ligase (EC 6.1.1.13), encoded by Carnobacterium_maltaromaticum_A35_bc79__testmultiplegenomes.RAST.CDS.2603 and (Carnobacterium_maltaromaticum_A35_bc79__testmultiplegenomes.RAST.CDS.2601 or Carnobacterium_maltaromaticum_A35_bc79__testmultiplegenomes.RAST.CDS.2600) and Carnobacterium_maltaromaticum_A35_bc79__testmultiplegenomes.RAST.CDS.2604.
- H2O + two disacharide linked murein units, pentapeptide crosslinked tetrapeptide (A2pm->D-ala) (middle of chain) ⇌ D-Alanine + two disacharide linked murein units, tetrapeptide corsslinked tetrapeptide (A2pm->D-ala) (middle of chain) in the cytosol_0. murein D,D-carboxypeptidase (murein5px4p) (periplasm) (EC 3.4.16.4), encoded by Carnobacterium_maltaromaticum_A35_bc79__testmultiplegenomes.RAST.CDS.1025 or Carnobacterium_maltaromaticum_A35_bc79__testmultiplegenomes.RAST.CDS.945 or Carnobacterium_maltaromaticum_A35_bc79__testmultiplegenomes.RAST.CDS.26 or Carnobacterium_maltaromaticum_A35_bc79__testmultiplegenomes.RAST.CDS.250.
- 24 ATP + 24 D-Alanine + Anteisoheptadecanoyllipoteichoic acid (n=24), linked, unsubstituted → 24 PPi + 24 AMP + 48 H+ + Anteisoheptadecanoyllipoteichoic acid (n=24), linked, D-alanine substituted in the cytosol_0. anteisoheptadecanoyl-lipoteichoic acid synthesis (n=24), unlinked, D-alanine substituted, encoded by Carnobacterium_maltaromaticum_A35_bc79__testmultiplegenomes.RAST.CDS.2601 or Carnobacterium_maltaromaticum_A35_bc79__testmultiplegenomes.RAST.CDS.2600.
- 14-methyl-3-hydroxy-hexa-decanoyl-ACP ⇌ H2O + 14-methyl-trans-hexa-dec-2-enoyl-ACP in the cytosol_0. 14-methyl-3-hydroxy-hexa-decanoyl-ACP hydro-lyase (EC 4.2.1.0), encoded by Carnobacterium_maltaromaticum_A35_bc79__testmultiplegenomes.RAST.CDS.2396.
- NADH + H+ + 14-methyl-trans-hexa-dec-2-enoyl-ACP → NAD + 14-methyl-hexa-decanoyl-ACP in the cytosol_0. 14-methyl-trans-hexa-dec-2-enoyl-ACP:NAD+ oxidoreductase (A-specific) (EC 1.3.1.0), encoded by Carnobacterium_maltaromaticum_A35_bc79__testmultiplegenomes.RAST.CDS.2812.
- Acetyl-CoA + Maltose → CoA + Acetyl-maltose in the cytosol_0. Acetyl-CoA:maltose O-acetyltransferase (EC 2.3.1.79), encoded by Carnobacterium_maltaromaticum_A35_bc79__testmultiplegenomes.RAST.CDS.317 or Carnobacterium_maltaromaticum_A35_bc79__testmultiplegenomes.RAST.CDS.318 or Carnobacterium_maltaromaticum_A35_bc79__testmultiplegenomes.RAST.CDS.1120.
- H2O + Ala-Leu → L-Alanine + L-Leucine in the cytosol_0. aminopeptidase (EC 3.4.13.18), encoded by (Carnobacterium_maltaromaticum_A35_bc79__testmultiplegenomes.RAST.CDS.2929 or Carnobacterium_maltaromaticum_A35_bc79__testmultiplegenomes.RAST.CDS.940) or Carnobacterium_maltaromaticum_A35_bc79__testmultiplegenomes.RAST.CDS.2548.
- 24 CDPglycerol + Diglucosyl-1,2 diisotetradecanoylglycerol ⇌ 24 CMP + 24 H+ + Isotetradecanoyllipoteichoic acid (n=24), linked, unsubstituted in the cytosol_0. isotetradecanoyl-lipoteichoic acid synthesis (n=24), linked, unsubstituted (EC 2.7.8.12), encoded by Carnobacterium_maltaromaticum_A35_bc79__testmultiplegenomes.RAST.CDS.930.
- 24 UDP-glucose + Isotetradecanoyllipoteichoic acid (n=24), linked, unsubstituted ⇌ 24 UDP + Isotetradecanoyllipoteichoic acid (n=24), linked, glucose substituted in the cytosol_0. isotetradecanoyl-lipoteichoic acid synthesis (n=24), linked, glucose substituted (EC 2.4.1.52), encoded by Carnobacterium_maltaromaticum_A35_bc79__testmultiplegenomes.RAST.CDS.19 or Carnobacterium_maltaromaticum_A35_bc79__testmultiplegenomes.RAST.CDS.18.
- 24 UDP-N-acetylglucosamine + Isotetradecanoyllipoteichoic acid (n=24), linked, unsubstituted ⇌ 24 UDP + Isotetradecanoyllipoteichoic acid (n=24), linked, N-acetyl-D-glucosamine in the cytosol_0. isotetradecanoyl-lipoteichoic acid synthesis (n=24), linked, N-acetylglucosamine substituted (EC 2.7.8.-), encoded by Carnobacterium_maltaromaticum_A35_bc79__testmultiplegenomes.RAST.CDS.3148.
- 15-methyl-3-hydroxy-hexa-decanoyl-ACP ⇌ H2O + 15-methyl-trans-hexa-dec-2-enoyl-ACP in the cytosol_0. 15-methyl-3-hydroxy-hexa-decanoyl-ACP hydro-lyase (EC 4.2.1.0), encoded by Carnobacterium_maltaromaticum_A35_bc79__testmultiplegenomes.RAST.CDS.2396.
- NADH + H+ + 15-methyl-trans-hexa-dec-2-enoyl-ACP → NAD + 15-methyl-hexa-decanoyl-ACP in the cytosol_0. 15-methyl-trans-hexa-dec-2-enoyl-ACP:NAD+ oxidoreductase (A-specific) (EC 1.3.1.0), encoded by Carnobacterium_maltaromaticum_A35_bc79__testmultiplegenomes.RAST.CDS.2812.
- ATP + CoA + fa12 → PPi + AMP + fa12coa in the cytosol_0. FACOAL170(anteiso) (EC 6.2.1.3), encoded by Carnobacterium_maltaromaticum_A35_bc79__testmultiplegenomes.RAST.CDS.202.
- → Protein biosynthesis in the cytosol_0. Protein biosynthesis, encoded by (Carnobacterium_maltaromaticum_A35_bc79__testmultiplegenomes.RAST.CDS.13 and Carnobacterium_maltaromaticum_A35_bc79__testmultiplegenomes.RAST.CDS.1538 and Carnobacterium_maltaromaticum_A35_bc79__testmultiplegenomes.RAST.CDS.4032 and Carnobacterium_maltaromaticum_A35_bc79__testmultiplegenomes.RAST.CDS.2621 and Carnobacterium_maltaromaticum_A35_bc79__testmultiplegenomes.RAST.CDS.4034 and (Carnobacterium_maltaromaticum_A35_bc79__testmultiplegenomes.RAST.CDS.435 or Carnobacterium_maltaromaticum_A35_bc79__testmultiplegenomes.RAST.CDS.436) and (Carnobacterium_maltaromaticum_A35_bc79__testmultiplegenomes.RAST.CDS.4018 or Carnobacterium_maltaromaticum_A35_bc79__testmultiplegenomes.RAST.CDS.4019) and Carnobacterium_maltaromaticum_A35_bc79__testmultiplegenomes.RAST.CDS.4033 and Carnobacterium_maltaromaticum_A35_bc79__testmultiplegenomes.RAST.CDS.1861 and Carnobacterium_maltaromaticum_A35_bc79__testmultiplegenomes.RAST.CDS.2719 and (Carnobacterium_maltaromaticum_A35_bc79__testmultiplegenomes.RAST.CDS.1325 or Carnobacterium_maltaromaticum_A35_bc79__testmultiplegenomes.RAST.CDS.1327 or Carnobacterium_maltaromaticum_A35_bc79__testmultiplegenomes.RAST.CDS.1326) and (Carnobacterium_maltaromaticum_A35_bc79__testmultiplegenomes.RAST.CDS.4078 or Carnobacterium_maltaromaticum_A35_bc79__testmultiplegenomes.RAST.CDS.4077) and Carnobacterium_maltaromaticum_A35_bc79__testmultiplegenomes.RAST.CDS.1536 and Carnobacterium_maltaromaticum_A35_bc79__testmultiplegenomes.RAST.CDS.2962 and Carnobacterium_maltaromaticum_A35_bc79__testmultiplegenomes.RAST.CDS.2107 and Carnobacterium_maltaromaticum_A35_bc79__testmultiplegenomes.RAST.CDS.4017 and Carnobacterium_maltaromaticum_A35_bc79__testmultiplegenomes.RAST.CDS.3993 and Carnobacterium_maltaromaticum_A35_bc79__testmultiplegenomes.RAST.CDS.4102 and Carnobacterium_maltaromaticum_A35_bc79__testmultiplegenomes.RAST.CDS.4021 and Carnobacterium_maltaromaticum_A35_bc79__testmultiplegenomes.RAST.CDS.4015 and Carnobacterium_maltaromaticum_A35_bc79__testmultiplegenomes.RAST.CDS.4079 and (Carnobacterium_maltaromaticum_A35_bc79__testmultiplegenomes.RAST.CDS.1284 or Carnobacterium_maltaromaticum_A35_bc79__testmultiplegenomes.RAST.CDS.1283) and Carnobacterium_maltaromaticum_A35_bc79__testmultiplegenomes.RAST.CDS.4027 and (Carnobacterium_maltaromaticum_A35_bc79__testmultiplegenomes.RAST.CDS.2088 or Carnobacterium_maltaromaticum_A35_bc79__testmultiplegenomes.RAST.CDS.2087) and Carnobacterium_maltaromaticum_A35_bc79__testmultiplegenomes.RAST.CDS.2089 and Carnobacterium_maltaromaticum_A35_bc79__testmultiplegenomes.RAST.CDS.4010 and (Carnobacterium_maltaromaticum_A35_bc79__testmultiplegenomes.RAST.CDS.1519 or Carnobacterium_maltaromaticum_A35_bc79__testmultiplegenomes.RAST.CDS.1518 or Carnobacterium_maltaromaticum_A35_bc79__testmultiplegenomes.RAST.CDS.1520) and Carnobacterium_maltaromaticum_A35_bc79__testmultiplegenomes.RAST.CDS.4009 and (Carnobacterium_maltaromaticum_A35_bc79__testmultiplegenomes.RAST.CDS.586 or Carnobacterium_maltaromaticum_A35_bc79__testmultiplegenomes.RAST.CDS.585 or Carnobacterium_maltaromaticum_A35_bc79__testmultiplegenomes.RAST.CDS.584) and (Carnobacterium_maltaromaticum_A35_bc79__testmultiplegenomes.RAST.CDS.2116 or Carnobacterium_maltaromaticum_A35_bc79__testmultiplegenomes.RAST.CDS.4041) and Carnobacterium_maltaromaticum_A35_bc79__testmultiplegenomes.RAST.CDS.4024 and Carnobacterium_maltaromaticum_A35_bc79__testmultiplegenomes.RAST.CDS.1577 and Carnobacterium_maltaromaticum_A35_bc79__testmultiplegenomes.RAST.CDS.2132 and Carnobacterium_maltaromaticum_A35_bc79__testmultiplegenomes.RAST.CDS.1774 and Carnobacterium_maltaromaticum_A35_bc79__testmultiplegenomes.RAST.CDS.4016 and (Carnobacterium_maltaromaticum_A35_bc79__testmultiplegenomes.RAST.CDS.855 or Carnobacterium_maltaromaticum_A35_bc79__testmultiplegenomes.RAST.CDS.1372) and Carnobacterium_maltaromaticum_A35_bc79__testmultiplegenomes.RAST.CDS.4030 and Carnobacterium_maltaromaticum_A35_bc79__testmultiplegenomes.RAST.CDS.2292 and Carnobacterium_maltaromaticum_A35_bc79__testmultiplegenomes.RAST.CDS.1748 and Carnobacterium_maltaromaticum_A35_bc79__testmultiplegenomes.RAST.CDS.4035 and Carnobacterium_maltaromaticum_A35_bc79__testmultiplegenomes.RAST.CDS.1376 and Carnobacterium_maltaromaticum_A35_bc79__testmultiplegenomes.RAST.CDS.4316 and Carnobacterium_maltaromaticum_A35_bc79__testmultiplegenomes.RAST.CDS.1375 and Carnobacterium_maltaromaticum_A35_bc79__testmultiplegenomes.RAST.CDS.2620 and Carnobacterium_maltaromaticum_A35_bc79__testmultiplegenomes.RAST.CDS.4031 and Carnobacterium_maltaromaticum_A35_bc79__testmultiplegenomes.RAST.CDS.4036 and Carnobacterium_maltaromaticum_A35_bc79__testmultiplegenomes.RAST.CDS.1674 and (Carnobacterium_maltaromaticum_A35_bc79__testmultiplegenomes.RAST.CDS.715 or Carnobacterium_maltaromaticum_A35_bc79__testmultiplegenomes.RAST.CDS.4022) and Carnobacterium_maltaromaticum_A35_bc79__testmultiplegenomes.RAST.CDS.4023 and Carnobacterium_maltaromaticum_A35_bc79__testmultiplegenomes.RAST.CDS.4028 and Carnobacterium_maltaromaticum_A35_bc79__testmultiplegenomes.RAST.CDS.1658 and Carnobacterium_maltaromaticum_A35_bc79__testmultiplegenomes.RAST.CDS.4006 and Carnobacterium_maltaromaticum_A35_bc79__testmultiplegenomes.RAST.CDS.3994 and (Carnobacterium_maltaromaticum_A35_bc79__testmultiplegenomes.RAST.CDS.2961 or Carnobacterium_maltaromaticum_A35_bc79__testmultiplegenomes.RAST.CDS.2959 or Carnobacterium_maltaromaticum_A35_bc79__testmultiplegenomes.RAST.CDS.2960) and Carnobacterium_maltaromaticum_A35_bc79__testmultiplegenomes.RAST.CDS.9 and Carnobacterium_maltaromaticum_A35_bc79__testmultiplegenomes.RAST.CDS.4029 and Carnobacterium_maltaromaticum_A35_bc79__testmultiplegenomes.RAST.CDS.2963 and Carnobacterium_maltaromaticum_A35_bc79__testmultiplegenomes.RAST.CDS.1506 and Carnobacterium_maltaromaticum_A35_bc79__testmultiplegenomes.RAST.CDS.4026 and Carnobacterium_maltaromaticum_A35_bc79__testmultiplegenomes.RAST.CDS.4025 and Carnobacterium_maltaromaticum_A35_bc79__testmultiplegenomes.RAST.CDS.11 and (Carnobacterium_maltaromaticum_A35_bc79__testmultiplegenomes.RAST.CDS.1434 or Carnobacterium_maltaromaticum_A35_bc79__testmultiplegenomes.RAST.CDS.1435) and Carnobacterium_maltaromaticum_A35_bc79__testmultiplegenomes.RAST.CDS.4020 and Carnobacterium_maltaromaticum_A35_bc79__testmultiplegenomes.RAST.CDS.253 and (Carnobacterium_maltaromaticum_A35_bc79__testmultiplegenomes.RAST.CDS.3807 or Carnobacterium_maltaromaticum_A35_bc79__testmultiplegenomes.RAST.CDS.3808) and Carnobacterium_maltaromaticum_A35_bc79__testmultiplegenomes.RAST.CDS.1414 and (Carnobacterium_maltaromaticum_A35_bc79__testmultiplegenomes.RAST.CDS.4040 or Carnobacterium_maltaromaticum_A35_bc79__testmultiplegenomes.RAST.CDS.2115) and (Carnobacterium_maltaromaticum_A35_bc79__testmultiplegenomes.RAST.CDS.1769 or Carnobacterium_maltaromaticum_A35_bc79__testmultiplegenomes.RAST.CDS.1770) and Carnobacterium_maltaromaticum_A35_bc79__testmultiplegenomes.RAST.CDS.3292 and Carnobacterium_maltaromaticum_A35_bc79__testmultiplegenomes.RAST.CDS.4104 and Carnobacterium_maltaromaticum_A35_bc79__testmultiplegenomes.RAST.CDS.4011 and Carnobacterium_maltaromaticum_A35_bc79__testmultiplegenomes.RAST.CDS.2131 and Carnobacterium_maltaromaticum_A35_bc79__testmultiplegenomes.RAST.CDS.1738 and (Carnobacterium_maltaromaticum_A35_bc79__testmultiplegenomes.RAST.CDS.4085 or Carnobacterium_maltaromaticum_A35_bc79__testmultiplegenomes.RAST.CDS.2436 or Carnobacterium_maltaromaticum_A35_bc79__testmultiplegenomes.RAST.CDS.714)) or Carnobacterium_maltaromaticum_A35_bc79__testmultiplegenomes.RAST.CDS.575 or Carnobacterium_maltaromaticum_A35_bc79__testmultiplegenomes.RAST.CDS.1601 or Carnobacterium_maltaromaticum_A35_bc79__testmultiplegenomes.RAST.CDS.4080 or (Carnobacterium_maltaromaticum_A35_bc79__testmultiplegenomes.RAST.CDS.4075 or Carnobacterium_maltaromaticum_A35_bc79__testmultiplegenomes.RAST.CDS.4076).